Metabolic pathways - Diprion similis (part 4 of 8)
KEGG pathway dsm01100
Organism: Diprion similis (Eukaryotes > Animals > Insects > Hymenoptera)
Genes are placed on KEGG's reference pathway by orthology. The organism may not use every step.

## Heparan sulfate degradation (module M00078, partly present)
(3) (GlcA)2 (GlcN)1 (GlcNAc)1 (LIdoA)1 (S)3 <=> (GlcA)2 (GlcN)1 (GlcNAc)1 (S)3. Reaction R07813. No gene is listed for this step.
(4) (GlcA)2 (GlcN)1 (GlcNAc)1 (S)3 <=> (GlcA)2 (GlcN)1 (GlcNAc)1 (S)2. G13036 + H2O <=> G13037 + Sulfate (R07814, EC 3.10.1.1). Catalysed by N-sulfoglucosamine sulfohydrolase: Sgsh (124410445).
(5) (GlcA)2 (GlcN)1 (GlcNAc)1 (S)2 <=> (GlcA)2 (GlcNAc)2 (S)2. Acetyl-CoA + G13037 <=> CoA + G13038 (R07815, EC 2.3.1.78). Catalysed by heparan-alpha-glucosaminide N-acetyltransferase: 124411745, 124416714.
(6) (GlcA)2 (GlcNAc)2 (S)2 <=> (GlcA)2 (GlcNAc)1 (S)2. G13038 + H2O <=> G13039 + N-Acetyl-D-glucosamine (R07816, EC 3.2.1.50). Catalysed by alpha-N-acetylglucosaminidase: Naglu (124408935).
(7) (GlcA)2 (GlcNAc)1 (S)2 <=> (GlcA)2 (GlcNAc)1 (S)1. Reaction R07817. No gene is listed for this step.
(8) (GlcA)2 (GlcNAc)1 (S)1 <=> (GlcA)1 (GlcNAc)1 (S)1. G13040 + H2O <=> G09660 + D-Glucuronate (R07818, EC 3.2.1.31). Catalysed by beta-glucuronidase: 124410371, 124410625.
(9) (GlcA)1 (GlcNAc)1 (S)1 <=> (GlcA)1 (GlcNAc)1. G09660 + H2O <=> G02632 + Sulfate (R07819, EC 3.1.6.14). Catalysed by N-acetylglucosamine-6-sulfatase: 124407207.

## De novo pyrimidine biosynthesis, glutamine (+ PRPP) => UMP (module M00051, partly present)
(1) L-Glutamine <=> Carbamoyl phosphate. 2 ATP + L-Glutamine + HCO3- + H2O <=> 2 ADP + Orthophosphate + L-Glutamate + Carbamoyl phosphate (R00575, EC 6.3.5.5). Catalysed by carbamoyl-phosphate synthase / aspartate carbamoyltransferase / dihydroorotase: rudimentary (124405839).
(2) Carbamoyl phosphate <=> N-Carbamoyl-L-aspartate. Carbamoyl phosphate + L-Aspartate <=> Orthophosphate + N-Carbamoyl-L-aspartate (R01397, EC 2.1.3.2). Catalysed by carbamoyl-phosphate synthase / aspartate carbamoyltransferase / dihydroorotase: rudimentary.
(3) N-Carbamoyl-L-aspartate <=> (S)-Dihydroorotate. (S)-Dihydroorotate + H2O <=> N-Carbamoyl-L-aspartate (R01993, EC 3.5.2.3). Catalysed by carbamoyl-phosphate synthase / aspartate carbamoyltransferase / dihydroorotase: rudimentary.
(4) (S)-Dihydroorotate <=> Orotate. (S)-Dihydroorotate + Quinone <=> Orotate + Hydroquinone (R01868, EC 1.3.5.2). Catalysed by dihydroorotate dehydrogenase: Dhod (124416156).
(5) Orotate + 5-Phospho-alpha-D-ribose 1-diphosphate <=> Orotidine 5'-phosphate. Orotidine 5'-phosphate + Diphosphate <=> Orotate + 5-Phospho-alpha-D-ribose 1-diphosphate (R01870, EC 2.4.2.10). Catalysed by uridine monophosphate synthetase: r-l (124407178).
(6) Orotidine 5'-phosphate <=> UMP. Orotidine 5'-phosphate <=> UMP + CO2 (R00965, EC 4.1.1.23). Catalysed by uridine monophosphate synthetase: r-l.

## Purine degradation, xanthine => urea (module M00546, partly present)
(1) Xanthine <=> Urate. Reaction R02103 (ry, 124410828), as in step 7 of module M00958. Alternatively: Reaction R02107 (ry, 124410828), as in step 7 of module M00958.
(2) Urate <=> 5-Hydroxyisourate. Urate + Oxygen + H2O <=> 5-Hydroxyisourate + Hydrogen peroxide (R02106, EC 1.7.3.3). Catalysed by urate oxidase: 124405575.
(3) 5-Hydroxyisourate <=> 5-Hydroxy-2-oxo-4-ureido-2,5-dihydro-1H-imidazole-5-carboxylate. Reaction R06601. No gene is listed for this step.
(4) 5-Hydroxy-2-oxo-4-ureido-2,5-dihydro-1H-imidazole-5-carboxylate <=> (S)-Allantoin. 5-Hydroxy-2-oxo-4-ureido-2,5-dihydro-1H-imidazole-5-carboxylate <=> (S)-Allantoin + CO2 (R06604, EC 4.1.1.97). Catalysed by 2-oxo-4-hydroxy-4-carboxy-5-ureidoimidazoline decarboxylase: 124412343.
(5) (S)-Allantoin <=> Allantoate. (S)-Allantoin + H2O <=> Allantoate (R02425, EC 3.5.2.5). Catalysed by allantoinase: 124410655.
(6) Allantoate <=> Urea. Allantoate + H2O <=> (S)-Ureidoglycolate + Urea (R02422, EC 3.5.3.4). Catalysed by allantoicase: 124416587.

## beta-Oxidation, peroxisome, tri/dihydroxycholestanoyl-CoA => choloyl/chenodeoxycholoyl-CoA (module M00862, partly present)
(1) (25S)-3alpha,7alpha,12alpha-Trihydroxy-5beta-cholestan-26-oyl-CoA <=> (24E)-3alpha,7alpha,12alpha-Trihydroxy-5beta-cholest-24-enoyl-CoA. Reaction R08735. No gene is listed for this step.
(2) (24E)-3alpha,7alpha,12alpha-Trihydroxy-5beta-cholest-24-enoyl-CoA <=> (24R,25R)-3alpha,7alpha,12alpha,24-Tetrahydroxy-5beta-cholestanoyl-CoA. (24R,25R)-3alpha,7alpha,12alpha,24-Tetrahydroxy-5beta-cholestanoyl-CoA <=> (24E)-3alpha,7alpha,12alpha-Trihydroxy-5beta-cholest-24-enoyl-CoA + H2O (R04813, EC 4.2.1.107). Catalysed by (3R)-3-hydroxyacyl-CoA dehydrogenase / 3a,7a,12a-trihydroxy-5b-cholest-24-enoyl-CoA hydratase / enoyl-CoA hydratase 2: Mfe2.
(3) (24R,25R)-3alpha,7alpha,12alpha,24-Tetrahydroxy-5beta-cholestanoyl-CoA <=> 3alpha,7alpha,12alpha-Trihydroxy-5beta-24-oxocholestanoyl-CoA. (24R,25R)-3alpha,7alpha,12alpha,24-Tetrahydroxy-5beta-cholestanoyl-CoA + NAD+ <=> 3alpha,7alpha,12alpha-Trihydroxy-5beta-24-oxocholestanoyl-CoA + NADH + H+ (R04812, EC 1.1.1.-). Catalysed by (3R)-3-hydroxyacyl-CoA dehydrogenase / 3a,7a,12a-trihydroxy-5b-cholest-24-enoyl-CoA hydratase / enoyl-CoA hydratase 2: Mfe2.
(4) 3alpha,7alpha,12alpha-Trihydroxy-5beta-24-oxocholestanoyl-CoA <=> Choloyl-CoA. Propanoyl-CoA + Choloyl-CoA <=> CoA + 3alpha,7alpha,12alpha-Trihydroxy-5beta-24-oxocholestanoyl-CoA (R03719, EC 2.3.1.176). Catalysed by sterol carrier protein 2: ScpX.
(5) New starting compound: (25S)-3alpha,7alpha-Dihydroxy-5beta-cholestanoyl-CoA <=> (24E)-3alpha,7alpha-Dihydroxy-5beta-cholest-24-enoyl-CoA. Reaction R08740. No gene is listed for this step.
(6) (24E)-3alpha,7alpha-Dihydroxy-5beta-cholest-24-enoyl-CoA <=> (24R,25R)-3alpha,7alpha,24-Trihydroxy-5beta-cholestanoyl-CoA. (24E)-3alpha,7alpha-Dihydroxy-5beta-cholest-24-enoyl-CoA + H2O <=> (24R,25R)-3alpha,7alpha,24-Trihydroxy-5beta-cholestanoyl-CoA (R04809, EC 4.2.1.107). Catalysed by (3R)-3-hydroxyacyl-CoA dehydrogenase / 3a,7a,12a-trihydroxy-5b-cholest-24-enoyl-CoA hydratase / enoyl-CoA hydratase 2: Mfe2.
(7) (24R,25R)-3alpha,7alpha,24-Trihydroxy-5beta-cholestanoyl-CoA <=> 3alpha,7alpha-Dihydroxy-5beta-24-oxocholestanoyl-CoA. (24R,25R)-3alpha,7alpha,24-Trihydroxy-5beta-cholestanoyl-CoA + NAD+ <=> 3alpha,7alpha-Dihydroxy-5beta-24-oxocholestanoyl-CoA + NADH + H+ (R04810, EC 1.1.1.-). Catalysed by (3R)-3-hydroxyacyl-CoA dehydrogenase / 3a,7a,12a-trihydroxy-5b-cholest-24-enoyl-CoA hydratase / enoyl-CoA hydratase 2: Mfe2.
(8) 3alpha,7alpha-Dihydroxy-5beta-24-oxocholestanoyl-CoA <=> Chenodeoxycholoyl-CoA. Propanoyl-CoA + Chenodeoxycholoyl-CoA <=> CoA + 3alpha,7alpha-Dihydroxy-5beta-24-oxocholestanoyl-CoA (R04811, EC 2.3.1.176). Catalysed by sterol carrier protein 2: ScpX.

## Heme biosynthesis, bacteria, glutamyl-tRNA => coproporphyrin III => heme (module M00926, partly present)
(1) L-Glutamyl-tRNA(Glu) <=> (S)-4-Amino-5-oxopentanoate. Reaction R04109. No gene is listed for this step.
(2) (S)-4-Amino-5-oxopentanoate <=> 5-Aminolevulinate. Reaction R02272. No gene is listed for this step.
(3) 5-Aminolevulinate <=> Porphobilinogen. Reaction R00036 (Pbgs), as in step 2 of module M00868.
(4) Porphobilinogen <=> Hydroxymethylbilane. Reaction R00084 (l(3)02640), as in step 3 of module M00868.
(5) Hydroxymethylbilane <=> Uroporphyrinogen III. Reaction R03165 (Uros1), as in step 4 of module M00868.
(6) Uroporphyrinogen III <=> Coproporphyrinogen III. Reaction R03197 (Urod), as in step 5 of module M00868.
(7) Coproporphyrinogen III <=> Coproporphyrin III. Coproporphyrinogen III + 3 Oxygen <=> Coproporphyrin III + 3 Hydrogen peroxide (R04178, EC 1.3.3.15). Catalysed by protoporphyrinogen/coproporphyrinogen III oxidase: Ppox.
(8) Coproporphyrin III <=> Fe-coproporphyrin III. Fe-coproporphyrin III + 2 H+ <=> Coproporphyrin III + Fe2+ (R11329, EC 4.99.1.9). Catalysed by protoporphyrin/coproporphyrin ferrochelatase: FeCH.
(9) Fe-coproporphyrin III <=> Heme. Reaction R11522. No gene is listed for this step.

## N-glycan biosynthesis, complex type (module M00075, partly present)
(1) (GlcNAc)3 (Man)5 (Asn)1 <=> (GlcNAc)3 (Man)3 (Asn)1. G00013 + 2 H2O <=> G00014 + 2 alpha-D-Mannose (R05984, EC 3.2.1.114). Catalysed by alpha-mannosidase II: alpha-Man-IIa (124407997).
(2) (GlcNAc)3 (Man)3 (Asn)1 <=> (GlcNAc)4 (Man)3 (Asn)1. UDP-N-acetyl-D-glucosamine + G00014 <=> UDP + G00015 (R05985, EC 2.4.1.143). Catalysed by alpha-1,6-mannosyl-glycoprotein beta-1,2-N-acetylglucosaminyltransferase: Mgat2 (124413485).
(3) (GlcNAc)4 (Man)3 (Asn)1 <=> (GlcNAc)5 (Man)3 (Asn)1. UDP-N-acetyl-D-glucosamine + G00015 <=> UDP + G00019 (R05986, EC 2.4.1.144). Catalysed by beta-1,4-mannosyl-glycoprotein beta-1,4-N-acetylglucosaminyltransferase: Mgat3 (124407796).
(4) From the product of step 2: (GlcNAc)4 (Man)3 (Asn)1 <=> (GlcNAc)5 (Man)3 (Asn)1. UDP-N-acetyl-D-glucosamine + G00015 <=> UDP + G00020 (R05987, EC 2.4.1.145). Catalysed by alpha-1,3-mannosylglycoprotein beta-1,4-N-acetylglucosaminyltransferase A/B: Mgat4a (124404121).
(5) (GlcNAc)5 (Man)3 (Asn)1 <=> (GlcNAc)6 (Man)3 (Asn)1. Reaction R05991. No gene is listed for this step.
(6) (GlcNAc)6 (Man)3 (Asn)1 <=> (GlcNAc)7 (Man)3 (Asn)1. Reaction R05992. No gene is listed for this step.
(7) From the product of step 2: (GlcNAc)4 (Man)3 (Asn)1 <=> Core fucose. GDP-L-fucose + G00015 <=> GDP + Core fucose (R05988, EC 2.4.1.68). Catalysed by glycoprotein 6-alpha-L-fucosyltransferase: FucT6 (124413101).
(8) Core fucose <=> (Gal)2 (GlcNAc)4 (LFuc)1 (Man)3 (Asn)1. Reaction R05989. No gene is listed for this step.
(9) (Gal)2 (GlcNAc)4 (LFuc)1 (Man)3 (Asn)1 <=> DS 3. Reaction R05990. No gene is listed for this step.

## NAD biosynthesis, tryptophan => quinolinate => NAD (module M00912, partly present)
(1) L-Tryptophan <=> L-Formylkynurenine. L-Tryptophan + Oxygen <=> L-Formylkynurenine (R00678, EC 1.13.11.11). Catalysed by tryptophan 2,3-dioxygenase: vermilion (124408949).
(2) L-Formylkynurenine <=> L-Kynurenine. L-Formylkynurenine + H2O <=> Formate + L-Kynurenine (R01959, EC 3.5.1.9). Catalysed by arylformamidase: KFase (124406703).
(3) L-Kynurenine <=> 3-Hydroxy-L-kynurenine. L-Kynurenine + Oxygen + NADPH + H+ <=> 3-Hydroxy-L-kynurenine + NADP+ + H2O (R01960, EC 1.14.13.9). Catalysed by kynurenine 3-monooxygenase: cn (124406202).
(4) 3-Hydroxy-L-kynurenine <=> 3-Hydroxyanthranilate. Reaction R02668. No gene is listed for this step.
(5) 3-Hydroxyanthranilate <=> 2-Amino-3-carboxymuconate semialdehyde. Reaction R02665. No gene is listed for this step.
(6) 2-Amino-3-carboxymuconate semialdehyde <=> Quinolinate. Quinolinate + H2O <=> 2-Amino-3-carboxymuconate semialdehyde (R04293). Non-enzymatic.
(7) Quinolinate <=> Nicotinate D-ribonucleotide. Reaction R03348. No gene is listed for this step.
(8) Nicotinate D-ribonucleotide <=> Deamino-NAD+. ATP + Nicotinate D-ribonucleotide <=> Diphosphate + Deamino-NAD+ (R03005, EC 2.7.7.1, 2.7.7.18). Catalysed by nicotinamide mononucleotide adenylyltransferase: Nmnat (124408595).
(9) Deamino-NAD+ <=> NAD+. ATP + Deamino-NAD+ + L-Glutamine + H2O <=> AMP + Diphosphate + NAD+ + L-Glutamate (R00257, EC 6.3.5.1). Catalysed by NAD+ synthase (glutamine-hydrolysing): Nadsyn (124412673).

## Keratan sulfate degradation (module M00079, partly present)
(1) Keratan sulfate <=> (Gal)2 (GlcNAc)2 (S)3. Reaction R07805. No gene is listed for this step.
(2) (Gal)2 (GlcNAc)2 (S)3 <=> (Gal)2 (GlcNAc)2 (S)2. Reaction R07806. No gene is listed for this step.
(3) (Gal)2 (GlcNAc)2 (S)2 <=> (Gal)1 (GlcNAc)2 (S)2. G01977 + H2O <=> G13073 + D-Galactose (R07807, EC 3.2.1.23). Catalysed by beta-galactosidase: 124415928.
(4) (Gal)1 (GlcNAc)2 (S)2 <=> (Gal)1 (GlcNAc)2 (S)1. G13073 + H2O <=> G13074 + Sulfate (R07808, EC 3.1.6.14). Catalysed by N-acetylglucosamine-6-sulfatase: 124407207.
(5) (Gal)1 (GlcNAc)2 (S)1 <=> (Gal)1 (GlcNAc)1 (S)1. G13074 + H2O <=> G01391 + N-Acetyl-D-glucosamine (R07809, EC 3.2.1.52). Catalysed by hexosaminidase: 124405581, Hexo1 (124409399), 124415865.
* Alternative to steps 4-5: (Gal)1 (GlcNAc)2 (S)2 <=> (Gal)1 (GlcNAc)1 (S)1. G13073 + H2O <=> G01391 + N-Acetyl-D-glucosamine 6-sulfate (R07810, EC 3.2.1.52). Catalysed by hexosaminidase: 124405581, Hexo1, 124415865.

## Inositol phosphate metabolism, PI=> PIP2 => Ins(1,4,5)P3 => Ins(1,3,4,5)P4 (module M00130, partly present)
(1) 1-Phosphatidyl-D-myo-inositol <=> 1-Phosphatidyl-1D-myo-inositol 4-phosphate. ATP + 1-Phosphatidyl-D-myo-inositol <=> ADP + 1-Phosphatidyl-1D-myo-inositol 4-phosphate (R03361, EC 2.7.1.67). Catalysed by phosphatidylinositol 4-kinase A: Pi4KIIIalpha (124407541); phosphatidylinositol 4-kinase type 2: Pi4KIIalpha (124413081); phosphatidylinositol 4-kinase B: fwd (124410044).
(2) 1-Phosphatidyl-1D-myo-inositol 4-phosphate <=> 1-Phosphatidyl-D-myo-inositol 4,5-bisphosphate. Reaction R03469. No gene is listed for this step.
(3) 1-Phosphatidyl-D-myo-inositol 4,5-bisphosphate <=> D-myo-Inositol 1,4,5-trisphosphate. 1-Phosphatidyl-D-myo-inositol 4,5-bisphosphate + H2O <=> D-myo-Inositol 1,4,5-trisphosphate + 1,2-Diacyl-sn-glycerol (R03435, EC 3.1.4.11). Catalysed by phosphatidylinositol phospholipase C, gamma-1: sl (124405392), 124406033; phosphatidylinositol phospholipase C, beta: Plc21C (124407782), 124412885, 124415913; phosphatidylinositol phospholipase C, epsilon: 124409163.
(4) D-myo-Inositol 1,4,5-trisphosphate <=> 1D-myo-Inositol 1,3,4,5-tetrakisphosphate. ATP + D-myo-Inositol 1,4,5-trisphosphate <=> ADP + 1D-myo-Inositol 1,3,4,5-tetrakisphosphate (R03433, EC 2.7.1.127). Catalysed by 1D-myo-inositol-triphosphate 3-kinase: IP3K1 (124410344).

## Inositol phosphate metabolism, Ins(1,3,4,5)P4 => Ins(1,3,4)P3 => myo-inositol (module M00131, partly present)
(1) 1D-myo-Inositol 1,3,4,5-tetrakisphosphate <=> 1D-myo-Inositol 1,3,4-trisphosphate. 1D-myo-Inositol 1,3,4,5-tetrakisphosphate + H2O <=> 1D-myo-Inositol 1,3,4-trisphosphate + Orthophosphate (R03430, EC 3.1.3.56). Catalysed by inositol polyphosphate 5-phosphatase INPP5J/K: 124410280.
(2) 1D-myo-Inositol 1,3,4-trisphosphate <=> D-myo-Inositol 3,4-bisphosphate. 1D-myo-Inositol 1,3,4-trisphosphate + H2O <=> D-myo-Inositol 3,4-bisphosphate + Orthophosphate (R03427, EC 3.1.3.57). Catalysed by inositol polyphosphate 1-phosphatase: Ipp (124409903).
(3) D-myo-Inositol 3,4-bisphosphate <=> 1D-myo-Inositol 3-phosphate. Reaction R04372. No gene is listed for this step.
(4) 1D-myo-Inositol 3-phosphate <=> myo-Inositol. 1D-myo-Inositol 3-phosphate + H2O <=> myo-Inositol + Orthophosphate (R01187, EC 3.1.3.25). Catalysed by myo-inositol-1(or 4)-monophosphatase: 124404481, 124407641, 124407642, 124407643, 124407644.

## Catecholamine biosynthesis, tyrosine => dopamine => noradrenaline => adrenaline (module M00042, partly present)
(1) L-Tyrosine <=> 3,4-Dihydroxy-L-phenylalanine. Tetrahydrobiopterin + L-Tyrosine + Oxygen <=> 3,4-Dihydroxy-L-phenylalanine + Dihydrobiopterin + H2O (R01815, EC 1.14.16.2). Catalysed by tyrosine 3-monooxygenase: ple (124405093).
(2) 3,4-Dihydroxy-L-phenylalanine <=> Dopamine. 3,4-Dihydroxy-L-phenylalanine <=> Dopamine + CO2 (R02080, EC 4.1.1.28). Catalysed by aromatic-L-amino-acid/L-tryptophan decarboxylase: Ddc (124405622), 124405716.
(3) Dopamine <=> L-Noradrenaline. Dopamine + 2 Ascorbate + Oxygen <=> L-Noradrenaline + 2 Monodehydroascorbate + H2O (R02535, EC 1.14.17.1). Catalysed by dopamine beta-monooxygenase: Tbh (124410556).
(4) L-Noradrenaline <=> L-Adrenaline. Reaction R02533. No gene is listed for this step.

## Dermatan sulfate degradation (module M00076, partly present)
(1) Dermatan sulfate <=> (GalNAc)2 (GlcA)1 (LIdoA)1 (S)3. Reaction R07820. No gene is listed for this step.
(2) (GalNAc)2 (GlcA)1 (LIdoA)1 (S)3 <=> (GalNAc)2 (GlcA)1 (LIdoA)1 (S)2. G13041 + H2O <=> G13042 + Sulfate (R07821, EC 3.1.6.13). Catalysed by iduronate 2-sulfatase: Ids.
(3) (GalNAc)2 (GlcA)1 (LIdoA)1 (S)2 <=> (GalNAc)2 (GlcA)1 (S)2. Reaction R07822. No gene is listed for this step.
(4) (GalNAc)2 (GlcA)1 (S)2 <=> (GalNAc)2 (GlcA)1 (S)1. G12336 + H2O <=> G13043 + Sulfate (R07823, EC 3.1.6.12). Catalysed by arylsulfatase B: 124404011, 124404012, 124412657.
(5) (GalNAc)2 (GlcA)1 (S)1 <=> DWA-2. G13043 + H2O <=> DWA-2 + N-Acetylgalactosamine (R07824, EC 3.2.1.35). Catalysed by hyaluronoglucosaminidase: 124412389.

## Glycogen biosynthesis, glucose-1P => glycogen/starch (module M00854, partly present)
(1) D-Glucose 1-phosphate <=> UDP-glucose. Reaction R00289 (UGP), as in step 3 of module M00549.
(2) UDP-glucose <=> Amylose. UDP-glucose + Amylose <=> UDP + Amylose (R00292, EC 2.4.1.11). Catalysed by glycogen synthase: GlyS (124408755).
(3) From the substrate of step 1: D-Glucose 1-phosphate <=> ADP-glucose. Reaction R00948. No gene is listed for this step.
(4) ADP-glucose <=> Amylose. Reaction R02421. No gene is listed for this step.
(5) Amylose <=> Starch (R02110, EC 2.4.1.18). Catalysed by 1,4-alpha-glucan branching enzyme: AGBE (124411245).

## Molting hormone biosynthesis, insects, 2,22,25-trideoxyecdysone => ecdysone => 20-hydroxyecdysone (module M01013, partly present)
(1) 2,22,25-Trideoxyecdysone <=> 2,22-Dideoxyecdysone (R08133, EC 1.14.-.-). Catalysed by ecdysteroid 25-hydroxylase: phtm (124408136).
(2) 2,22-Dideoxyecdysone <=> 2-Deoxyecdysone. 2,22-Dideoxyecdysone + Oxygen + 2 Reduced adrenal ferredoxin + 2 H+ <=> 2-Deoxyecdysone + 2 Oxidized adrenal ferredoxin + H2O (R08134, EC 1.14.15.44). Catalysed by 3-dehydro-2,22-dideoxyecdysone 22-hydroxylase: dib (124416224).
(3) 2-Deoxyecdysone <=> Ecdysone. Reaction R08135. No gene is listed for this step.
(4) Ecdysone <=> 20-Hydroxyecdysone. Ecdysone + Reduced acceptor + Oxygen <=> 20-Hydroxyecdysone + Acceptor + H2O (R02374, EC 1.14.99.22). Catalysed by ecdysone 20-monooxygenase: shd (124408556).

## Serine biosynthesis, glycerate-3P => serine (module M00020, partly present)
(1) 3-Phospho-D-glycerate <=> 3-Phosphonooxypyruvate. 3-Phospho-D-glycerate + NAD+ <=> 3-Phosphonooxypyruvate + NADH + H+ (R01513, EC 1.1.1.95). Catalysed by D-3-phosphoglycerate dehydrogenase / 2-oxoglutarate reductase: 124408673.
(2) 3-Phosphonooxypyruvate <=> O-Phospho-L-serine. O-Phospho-L-serine + 2-Oxoglutarate <=> 3-Phosphonooxypyruvate + L-Glutamate (R04173, EC 2.6.1.52). Catalysed by phosphoserine aminotransferase: 124405629.
(3) O-Phospho-L-serine <=> L-Serine. Reaction R00582. No gene is listed for this step.

## Inositol phosphate metabolism, Ins(1,3,4)P3 => phytate (module M00132, partly present)
(1) 1D-myo-Inositol 1,3,4-trisphosphate <=> 1D-myo-Inositol 1,3,4,6-tetrakisphosphate. ATP + 1D-myo-Inositol 1,3,4-trisphosphate <=> ADP + 1D-myo-Inositol 1,3,4,6-tetrakisphosphate (R03429, EC 2.7.1.159). Catalysed by inositol-1,3,4-trisphosphate 5/6-kinase / inositol-tetrakisphosphate 1-kinase: 124413248.
(2) 1D-myo-Inositol 1,3,4,6-tetrakisphosphate <=> 1D-myo-Inositol 1,3,4,5,6-pentakisphosphate. ATP + 1D-myo-Inositol 1,3,4,6-tetrakisphosphate <=> ADP + 1D-myo-Inositol 1,3,4,5,6-pentakisphosphate (R03478, EC 2.7.1.140). Catalysed by inositol-polyphosphate multikinase: Ipk2 (124412622).
(3) 1D-myo-Inositol 1,3,4,5,6-pentakisphosphate <=> Phytic acid. Reaction R05202. No gene is listed for this step.

## GABA biosynthesis, eukaryotes, putrescine => GABA (module M00135, partly present)
(1) Putrescine <=> N-Acetylputrescine. Reaction R01156. No gene is listed for this step.
(2) N-Acetylputrescine <=> N4-Acetylaminobutanal. N-Acetylputrescine + H2O + Oxygen <=> N4-Acetylaminobutanal + Ammonia + Hydrogen peroxide (R04025, EC 1.4.3.4). Catalysed by monoamine oxidase: 124404785.
(3) N4-Acetylaminobutanal <=> 4-Acetamidobutanoate. N4-Acetylaminobutanal + NAD+ + H2O <=> 4-Acetamidobutanoate + NADH + H+ (R05050, EC 1.2.1.3). Catalysed by aldehyde dehydrogenase (NAD+): 124406602, 124407418.
(4) 4-Acetamidobutanoate <=> 4-Aminobutanoate. Reaction R01987. No gene is listed for this step.

## Melatonin biosynthesis, animals, tryptophan => serotonin => melatonin (module M00037, partly present)
(1) L-Tryptophan <=> 5-Hydroxy-L-tryptophan. Tetrahydrobiopterin + L-Tryptophan + Oxygen <=> 5-Hydroxy-L-tryptophan + Dihydrobiopterin + H2O (R01814, EC 1.14.16.4). Catalysed by tryptophan 5-monooxygenase: Trhn (124405771).
(2) 5-Hydroxy-L-tryptophan <=> Serotonin. 5-Hydroxy-L-tryptophan <=> Serotonin + CO2 (R02701, EC 4.1.1.28). Catalysed by aromatic-L-amino-acid/L-tryptophan decarboxylase: Ddc, 124405716.
(3) Serotonin <=> N-Acetylserotonin. Reaction R02911. No gene is listed for this step.
(4) N-Acetylserotonin <=> Melatonin. Reaction R03130. No gene is listed for this step.

## Phosphatidylethanolamine (PE) biosynthesis, PA => PS => PE (module M00093, partly present)
(1) Phosphatidate <=> CDP-diacylglycerol. CTP + Phosphatidate <=> Diphosphate + CDP-diacylglycerol (R01799, EC 2.7.7.41). Catalysed by phosphatidate cytidylyltransferase: Cds (124412612).
(2) CDP-diacylglycerol <=> Phosphatidylserine. Reaction R01800. No gene is listed for this step.
(3) Phosphatidylserine <=> Phosphatidylethanolamine. Phosphatidylserine <=> Phosphatidylethanolamine + CO2 (R02055, EC 4.1.1.65). Catalysed by phosphatidylserine decarboxylase: Pisd (124409221).

## Further reactions
* (25R)-3alpha,7alpha,12alpha-Trihydroxy-5beta-cholestan-26-oyl-CoA <=> (25S)-3alpha,7alpha,12alpha-Trihydroxy-5beta-cholestan-26-oyl-CoA (R08734, EC 5.1.99.4). Catalysed by alpha-methylacyl-CoA racemase: Amacr (124405631).
* (25R)-3alpha,7alpha-Dihydroxy-5beta-cholestanoyl-CoA <=> (25S)-3alpha,7alpha-Dihydroxy-5beta-cholestanoyl-CoA (R08739, EC 5.1.99.4). Catalysed by alpha-methylacyl-CoA racemase: Amacr.
* Isofucosterol <=> beta-Sitosterol. Isofucosterol + NADPH + H+ <=> beta-Sitosterol + NADP+ (R07488, EC 1.3.1.-). Catalysed by Delta24-sterol reductase: 124410875.
* 24-Methylenecholesterol <=> Campesterol. 24-Methylenecholesterol + NADPH + H+ <=> Campesterol + NADP+ (R07493, EC 1.3.1.-). Catalysed by Delta24-sterol reductase: 124410875.
* Zymosterol <=> 5alpha-Cholest-8-en-3beta-ol. Zymosterol + NADPH + H+ <=> 5alpha-Cholest-8-en-3beta-ol + NADP+ (R07498, EC 1.3.1.72). Catalysed by Delta24-sterol reductase: 124410875.
* OPC8-CoA <=> trans-2-Enoyl-OPC8-CoA. OPC8-CoA + FAD <=> trans-2-Enoyl-OPC8-CoA + FADH2 (R07888, EC 1.3.3.6). Catalysed by acyl-CoA oxidase: ACOX1, Acox3.
* OPC6-CoA <=> trans-2-Enoyl-OPC6-CoA. OPC6-CoA + FAD <=> trans-2-Enoyl-OPC6-CoA + FADH2 (R07892, EC 1.3.3.6). Catalysed by acyl-CoA oxidase: ACOX1, Acox3.
* OPC4-CoA <=> trans-2-Enoyl-OPC4-CoA. OPC4-CoA + FAD <=> trans-2-Enoyl-OPC4-CoA + FADH2 (R07896, EC 1.3.3.6). Catalysed by acyl-CoA oxidase: ACOX1, Acox3.
* 4-Coumarate <=> p-Coumaroyl-CoA. ATP + 4-Coumarate + CoA <=> AMP + Diphosphate + p-Coumaroyl-CoA (R01616, EC 6.2.1.12). Catalysed by 4-coumarate--CoA ligase: 124404473, 124405148, 124413438, 124415857.
* Pyruvate <=> Oxaloacetate. ATP + Pyruvate + HCO3- <=> ADP + Orthophosphate + Oxaloacetate (R00344, EC 6.4.1.1). Catalysed by pyruvate carboxylase: PCB (124413442).
* Citrate <=> Acetyl-CoA. ATP + Citrate + CoA <=> ADP + Orthophosphate + Acetyl-CoA + Oxaloacetate (R00352, EC 2.3.3.8). Catalysed by ATP citrate (pro-S)-lyase: ATPCL (124408433).
* 2-Oxoglutarate <=> L-Glutamate. L-Glutamate + NADP+ + H2O <=> 2-Oxoglutarate + Ammonia + NADPH + H+ (R00248, EC 1.4.1.3). Catalysed by glutamate dehydrogenase (NAD(P)+): Gdh (124408273).
* D-Erythrose 4-phosphate + Glycerone phosphate <=> Sedoheptulose 1,7-bisphosphate. Sedoheptulose 1,7-bisphosphate <=> Glycerone phosphate + D-Erythrose 4-phosphate (R01829, EC 4.1.2.13). Catalysed by fructose-bisphosphate aldolase, class I: 124406431, 124406525.
* 7,8-Dihydroneopterin 3'-triphosphate <=> 7,8-Dihydroneopterin. 7,8-Dihydroneopterin 3'-triphosphate + 3 H2O <=> 7,8-Dihydroneopterin + 3 Orthophosphate (R04620, EC 3.1.3.1). Catalysed by alkaline phosphatase: 124410375, 124411145, 124411997, 124412012, 124412160.
* Dihydropteroate <=> Dihydrofolate. ATP + Dihydropteroate + L-Glutamate <=> ADP + Orthophosphate + Dihydrofolate (R02237, EC 6.3.2.17). Catalysed by folylpolyglutamate synthase: Fpgs1 (124416043).
* 3-Methyl-2-oxobutanoic acid <=> L-Valine. L-Valine + 2-Oxoglutarate <=> 3-Methyl-2-oxobutanoic acid + L-Glutamate (R01214, EC 2.6.1.42). Catalysed by branched-chain amino acid aminotransferase: Bcat.
* (S)-3-Methyl-2-oxopentanoic acid <=> L-Isoleucine. L-Isoleucine + 2-Oxoglutarate <=> (S)-3-Methyl-2-oxopentanoic acid + L-Glutamate (R02199, EC 2.6.1.42). Catalysed by branched-chain amino acid aminotransferase: Bcat.
* Dolichyl phosphate D-mannose + [Protein]-L-serine <=> (Man)1 (Ser/Thr)1. Dolichyl phosphate D-mannose + [Protein]-L-serine <=> Dolichyl phosphate + G13027 (R07620, EC 2.4.1.109). Catalysed by dolichyl-phosphate-mannose-protein mannosyltransferase: rt (124405536), twisted (124408099).
* (GalNAc)1 (GlcNAc)1 (Man)1 (Rib-ol)1 (P)2 (Ser/Thr)1 <=> (GalNAc)1 (GlcNAc)1 (Man)1 (Rib-ol)2 (P)3 (Ser/Thr)1. G13093 + CDP-ribitol <=> G13094 + CMP (R12295, EC 2.7.8.-). Catalysed by fukutin-related protein: 124416149.
* (GalNAc)1 (GlcNAc)1 (Man)1 (Rib-ol)2 (Xyl)1 (P)3 (Ser/Thr)1 <=> (GalNAc)1 (GlcA)1 (GlcNAc)1 (Man)1 (Rib-ol)2 (Xyl)1 (P)3 (Ser/Thr)1. G13095 + UDP-D-glucuronate <=> G13096 + UDP (R12296, EC 2.4.1.-). Catalysed by beta-1,4-glucuronyltransferase 1: 124408944, 124412528.
* (GalNAc)1 (GlcA)1 (GlcNAc)1 (Man)1 (Rib-ol)2 (Xyl)1 (P)3 (Ser/Thr)1 <=> (GalNAc)1 (GlcA)1 (GlcNAc)1 (Man)1 (Rib-ol)2 (Xyl)2 (P)3 (Ser/Thr)1. G13096 + UDP-D-xylose <=> G13097 + UDP (R12297, EC 2.4.2.-). Catalysed by glycosyltransferase-like protein LARGE: 124412265.
* (GalNAc)1 (GlcA)1 (GlcNAc)1 (Man)1 (Rib-ol)2 (Xyl)2 (P)3 (Ser/Thr)1 <=> (GalNAc)1 (GlcA)2 (GlcNAc)1 (Man)1 (Rib-ol)2 (Xyl)2 (P)3 (Ser/Thr)1. G13097 + UDP-D-glucuronate <=> G13098 + UDP (R12298, EC 2.4.1.-). Catalysed by glycosyltransferase-like protein LARGE: 124412265.
* D-Glycerate <=> 2-Phospho-D-glycerate. D-Glycerate + ATP <=> 2-Phospho-D-glycerate + ADP (R08572, EC 2.7.1.165). Catalysed by glycerate 2-kinase: 124408266, 124413332.
* L-Glutamate <=> L-Glutamyl-tRNA(Glu). tRNA(Glu) + L-Glutamate + ATP <=> L-Glutamyl-tRNA(Glu) + Diphosphate + AMP (R05578, EC 6.1.1.17). Catalysed by glutamyl-tRNA synthetase: GluRS-m (124411043); bifunctional glutamyl/prolyl-tRNA synthetase: GluProRS (124408219).
* Uridine <=> alpha-D-Ribose 1-phosphate. Uridine + Orthophosphate <=> Uracil + alpha-D-Ribose 1-phosphate (R01876, EC 2.4.2.3). Catalysed by uridine phosphorylase: 124407403.
* Riboflavin <=> FMN. ATP + Riboflavin <=> ADP + FMN (R00549, EC 2.7.1.26). Catalysed by riboflavin kinase: 124405600, 124416085.
* FMN <=> FAD. ATP + FMN <=> Diphosphate + FAD (R00161, EC 2.7.7.2). Catalysed by FAD synthetase: 124406486, 124408159.
* 5-Methoxy-2-methyl-3-(all-trans-polyprenyl)benzene-1,4-diol <=> 3-Demethylubiquinol. 5-Methoxy-2-methyl-3-(all-trans-polyprenyl)benzene-1,4-diol + Reduced acceptor + Oxygen <=> 3-Demethylubiquinol + Acceptor + H2O (R12067, EC 1.14.99.60). Catalysed by 3-demethoxyubiquinol 3-hydroxylase: Coq7.
* L-Cystathionine <=> L-Homocysteine. L-Cystathionine + H2O <=> L-Homocysteine + Ammonia + Pyruvate (R01286, EC 4.4.1.13). Catalysed by kynurenine---oxoglutarate transaminase / cysteine-S-conjugate beta-lyase / glutamine---phenylpyruvate transaminase: Kyat (124407757).
* Cob(II)yrinate a,c diamide <=> Adenosyl cobyrinate a,c diamide. 2 ATP + 2 Cob(II)yrinate a,c diamide + [Reduced NADPH---hemoprotein reductase] <=> 2 Triphosphate + 2 Adenosyl cobyrinate a,c diamide + [Oxidized NADPH---hemoprotein reductase] (R12184, EC 2.5.1.17). Catalysed by cob(I)alamin adenosyltransferase: 124410490.
* 5-Carboxy-2-pentenoyl-CoA <=> (3S)-3-Hydroxyadipyl-CoA. 5-Carboxy-2-pentenoyl-CoA + H2O <=> (3S)-3-Hydroxyadipyl-CoA (R06942, EC 4.2.1.17). Catalysed by enoyl-CoA hydratase / long-chain 3-hydroxyacyl-CoA dehydrogenase: Mtpalpha.
* (3S)-3-Hydroxyadipyl-CoA <=> 3-Oxoadipyl-CoA. (3S)-3-Hydroxyadipyl-CoA + NAD+ <=> 3-Oxoadipyl-CoA + NADH + H+ (R06941, EC 1.1.1.35). Catalysed by 3-hydroxyacyl-CoA dehydrogenase: 124412642.
* D-Fructose 6-phosphate <=> D-Mannose 6-phosphate. D-Mannose 6-phosphate <=> D-Fructose 6-phosphate (R00772, EC 5.3.1.8). Catalysed by mannose-6-phosphate isomerase: Mpi (124411539).
* Oxaloacetate <=> L-Aspartate. L-Aspartate + 2-Oxoglutarate <=> Oxaloacetate + L-Glutamate (R00355, EC 2.6.1.1). Catalysed by aspartate aminotransferase, cytoplasmic: Got1; aspartate aminotransferase, mitochondrial: Got2, 124411227, 124411228.
* Pyruvate <=> L-Alanine. L-Alanine + 2-Oxoglutarate <=> Pyruvate + L-Glutamate (R00258, EC 2.6.1.2). Catalysed by alanine transaminase: 124406663.
* 7,8-Dihydroneopterin 3'-triphosphate <=> 6-Carboxy-5,6,7,8-tetrahydropterin. 7,8-Dihydroneopterin 3'-triphosphate + H2O <=> 6-Carboxy-5,6,7,8-tetrahydropterin + Acetaldehyde + Triphosphate (R09959, EC 4.1.2.50). Catalysed by 6-pyruvoyltetrahydropterin/6-carboxytetrahydropterin synthase: purple.
* Acetate <=> Acetyl-CoA. ATP + Acetate + CoA <=> AMP + Diphosphate + Acetyl-CoA (R00235, EC 6.2.1.1). Catalysed by acetyl-CoA synthetase: AcCoAS (124404820).
* L-Gulonate <=> L-Gulono-1,4-lactone. L-Gulono-1,4-lactone + H2O <=> L-Gulonate (R02933, EC 3.1.1.17). Catalysed by gluconolactonase: 124408769, 124409297.
* 2-Oxo-3-hydroxy-4-phosphobutanoate <=> O-Phospho-4-hydroxy-L-threonine. O-Phospho-4-hydroxy-L-threonine + 2-Oxoglutarate <=> 2-Oxo-3-hydroxy-4-phosphobutanoate + L-Glutamate (R05085, EC 2.6.1.52). Catalysed by phosphoserine aminotransferase: 124405629.
* Pyridoxine phosphate <=> Pyridoxal phosphate. Pyridoxine phosphate + Oxygen <=> Hydrogen peroxide + Pyridoxal phosphate (R00278, EC 1.4.3.5). Catalysed by pyridoxamine 5'-phosphate oxidase: 124405192, 124405729.
* Thiamin monophosphate <=> Thiamine. Thiamin monophosphate + H2O <=> Thiamine + Orthophosphate (R02135, EC 3.1.3.1, 3.1.3.2). Catalysed by alkaline phosphatase: 124410375, 124411145, 124411997, 124412012, 124412160; low molecular weight phosphotyrosine protein phosphatase: 124411918.
* Thiamine <=> Thiamin diphosphate. ATP + Thiamine <=> AMP + Thiamin diphosphate (R00619, EC 2.7.6.2). Catalysed by thiamine pyrophosphokinase: 124406182.
* L-Tryptophan <=> Tryptamine. L-Tryptophan <=> Tryptamine + CO2 (R00685, EC 4.1.1.105, 4.1.1.28). Catalysed by aromatic-L-amino-acid/L-tryptophan decarboxylase: Ddc, 124405716.
* [Protein]-L-serine + UDP-N-acetyl-D-galactosamine <=> Tn antigen. UDP-N-acetyl-D-galactosamine + [Protein]-L-serine <=> UDP + Tn antigen (R05907, EC 2.4.1.41). Catalysed by polypeptide N-acetylgalactosaminyltransferase: 124406028, Pgant2 (124406923), Pgant7 (124407587), Pgant9 (124408086), Pgant35A (124409062), Pgant5 (124416531), 124416596.
* Tn antigen <=> Thomsen-Friedenreich antigen. UDP-D-galactose + Tn antigen <=> UDP + Thomsen-Friedenreich antigen (R05908, EC 2.4.1.122). Catalysed by glycoprotein-N-acetylgalactosamine 3-beta-galactosyltransferase: 124405614, C1GalTA (124410427).
* L-Threonine <=> 2-Oxobutanoate. L-Threonine <=> 2-Oxobutanoate + Ammonia (R00996, EC 4.3.1.19). Catalysed by threonine dehydratase: Srr (124408096).
* L-Cystathionine <=> L-Cysteine. L-Cystathionine + H2O <=> L-Cysteine + Ammonia + 2-Oxobutanoate (R01001, EC 4.4.1.1). Catalysed by cystathionine gamma-lyase: Cth (124408430).
* N-Acetylneuraminate 9-phosphate <=> N-Acetylneuraminate. N-Acetylneuraminate 9-phosphate + H2O <=> N-Acetylneuraminate + Orthophosphate (R01805, EC 3.1.3.29). Catalysed by N-acylneuraminate-9-phosphatase: 124414112.
* L-Tyrosine <=> Tyramine. L-Tyrosine <=> Tyramine + CO2 (R00736, EC 4.1.1.28). Catalysed by aromatic-L-amino-acid/L-tryptophan decarboxylase: Ddc, 124405716.
* Ammonia <=> L-Glutamine. ATP + L-Glutamate + Ammonia <=> ADP + Orthophosphate + L-Glutamine (R00253, EC 6.3.1.2). Catalysed by glutamine synthetase: Gs2 (124414134).
* (2R)-3-Sulfolactate <=> 3-Sulfopyruvate. (2R)-3-Sulfolactate + NAD+ <=> 3-Sulfopyruvate + NADH + H+ (R07136, EC 1.1.1.37). Catalysed by malate dehydrogenase: Mdh1; malate dehydrogenase: 124405955, Mdh2.
* N-Acetylornithine <=> L-Ornithine. N-Acetylornithine + H2O <=> Acetate + L-Ornithine (R00669, EC 3.5.1.14). Catalysed by aminoacylase: 124409209.
* L-Aspartate <=> beta-Alanine. L-Aspartate <=> beta-Alanine + CO2 (R00489, EC 4.1.1.11, 4.1.1.15). Catalysed by glutamate decarboxylase: Gad1; sulfinoalanine decarboxylase / aspartate 1-decarboxylase: black (124406662), 124413309, 124413756.
* Pantothenate <=> D-4'-Phosphopantothenate. ATP + Pantothenate <=> ADP + D-4'-Phosphopantothenate (R03018, EC 2.7.1.33). Catalysed by type II pantothenate kinase: fbl (124412853).
* D-4'-Phosphopantothenate <=> (R)-4'-Phosphopantothenoyl-L-cysteine. ATP + D-4'-Phosphopantothenate + L-Cysteine <=> AMP + Diphosphate + (R)-4'-Phosphopantothenoyl-L-cysteine (R04230, EC 6.3.2.51). Catalysed by phosphopantothenate---cysteine ligase (ATP): Ppcs (124415066).
* Acetoacetate <=> (R)-3-Hydroxybutanoate. (R)-3-Hydroxybutanoate + NAD+ <=> Acetoacetate + NADH + H+ (R01361, EC 1.1.1.30). Catalysed by 3-hydroxybutyrate dehydrogenase: 124413229.
* L-Serine <=> Pyruvate. L-Serine <=> Pyruvate + Ammonia (R00220, EC 4.3.1.19). Catalysed by threonine dehydratase: Srr.
* Spermine <=> 3-Aminopropanal. Spermine + Oxygen + H2O <=> Spermidine + 3-Aminopropanal + Hydrogen peroxide (R09076, EC 1.5.3.16). Catalysed by spermine oxidase: 124405621, 124413677.
* 3-Aminopropanal <=> beta-Alanine. 3-Aminopropanal + NAD+ + H2O <=> beta-Alanine + NADH + H+ (R00904, EC 1.2.1.3, 1.2.1.5). Catalysed by aldehyde dehydrogenase (NAD+): 124406602, 124407418; aldehyde dehydrogenase (NAD(P)+): Aldh-III (124411021).
* N-Acetyl-alpha-D-galactosamine 1-phosphate <=> UDP-N-acetyl-D-galactosamine. UTP + N-Acetyl-alpha-D-galactosamine 1-phosphate <=> Diphosphate + UDP-N-acetyl-D-galactosamine (R10183, EC 2.7.7.83). Catalysed by UDP-N-acetylglucosamine/UDP-N-acetylgalactosamine diphosphorylase: mmy.
* Androstenedione <=> Testosterone. Testosterone + NAD+ <=> Androstenedione + NADH + H+ (R01836, EC 1.1.1.239). Catalysed by 17beta-estradiol 17-dehydrogenase / 3alpha(17beta)-hydroxysteroid dehydrogenase (NAD+) / 3-oxoacyl-[acyl-carrier protein] reductase alpha subunit: 124407373.
* Testosterone <=> Dihydrotestosterone. Dihydrotestosterone + NADP+ <=> Testosterone + NADPH + H+ (R02497, EC 1.3.1.22). Catalysed by 3-oxo-5-alpha-steroid 4-dehydrogenase 3 / polyprenol reductase: 124412275.
